Pathway: Nucleotide excision repair - Bacillus amyloliquefaciens TA208
KEGG pathway baz03420
Organism: Bacillus amyloliquefaciens TA208 (Prokaryotes > Bacteria > Bacilli > Bacillus)
Derived from the reference map by orthology, which does not show that the pathway is active here.
Class: Genetic Information Processing > Replication and repair

Genes:
mfd (BAMTA208_00280): transcription-repair coupling factor [K03723; EC 5.6.2.4]
uvrA (BAMTA208_17790): excinuclease ABC subunit A [K03701]
uvrB (BAMTA208_17795): excinuclease ABC subunit B [K03702]
uvrC (BAMTA208_13990): excinuclease ABC subunit C [K03703]
helD (BAMTA208_16955): DNA 3'-5' helicase IV [K03657; EC 5.6.2.4]
pcrA1 (BAMTA208_03085): ATP-dependent DNA helicase [K03657; EC 5.6.2.4]
BAMTA208_06290: ATP-dependent DNA helicase, uvrD-like protein [K03657; EC 5.6.2.4]
yjcD (BAMTA208_11680): ATP-dependent DNA helicase [K03657; EC 5.6.2.4]
polA (BAMTA208_14285): DNA polymerase I [K02335; EC 2.7.7.7]
ligA (BAMTA208_03090): NAD-dependent DNA ligase LigA [K01972; EC 6.5.1.2]
